AGORA2 Bifidobacterium stercoris DSM 24849: Vitamin B2 metabolism
Organism: Bifidobacterium stercoris DSM 24849
11 reactions and 7 genes.

1. 3,4-Dihydroxy-2-butanone-4-phosphate synthase, EC 4.1.99.12
   D-ribulose 5-phosphate(2-) -> 3,4-dihydroxy-2-butanone 4-phosphate + Formate + H+  (cytosol)
   Genes: unknown gene and g.239977.CDS.1394

2. riboflavin synthase, EC 2.5.1.9
   4-(1-D-Ribitylamino)-5-aminouracil + 3,4-dihydroxy-2-butanone 4-phosphate -> 6,7-Dimethyl-8-(1-D-ribityl)lumazine + 2 H2O + phosphate  (cytosol)

3. riboflavin synthase, EC 2.5.1.9
   2 6,7-Dimethyl-8-(1-D-ribityl)lumazine -> 4-(1-D-Ribitylamino)-5-aminouracil + Riboflavin  (cytosol)

4. Riboflavin Kinase, EC 2.7.1.26
   ATP + Riboflavin -> ADP + FMN + H+  (cytosol)
   Genes: g.239977.CDS.1881 and g.239977.CDS.1881

5. FMN Adenylyltransferase, EC 2.7.7.2
   ATP + FMN + H+ -> FAD + Diphosphate  (cytosol)
   Genes: g.239977.CDS.1881 and g.239977.CDS.1881

6. Ferroxidase, EC 1.16.3.1
   4 Fe2+ + 4 H+ + O2 -> 4 Fe3+ + 2 H2O  (cytosol)
   Genes: g.239977.CDS.372

7. GTP cyclohydrolase II, EC 3.5.4.25
   GTP + 3 H2O -> 2,5-Diamino-6-hydroxy-4-(5-phosphoribosylamino)-pyrimidine + Formate + 2 H+ + Diphosphate  (cytosol)
   Genes: g.239977.CDS.1394

8. diaminohydroxyphosphoribosylaminopyrimidine deaminase, EC 3.5.4.26
   2,5-Diamino-6-hydroxy-4-(5-phosphoribosylamino)-pyrimidine + H2O + H+ -> 5-Amino-6-(5-phosphoribosylamino)uracil + Ammonium  (cytosol)
   Genes: g.239977.CDS.1853 and g.239977.CDS.1853

9. 5-amino-6-(5-phosphoribosylamino)uracil reductase, EC 1.1.1.193
   5-Amino-6-(5-phosphoribosylamino)uracil + H+ + NADPH -> 5-Amino-6-(5-phosphoribitylamino)uracil + NADP+  (cytosol)
   Genes: g.239977.CDS.1853 or g.239977.CDS.1853

10. pyrimidine phosphatase, EC 3.1.3.-
   5-Amino-6-(5-phosphoribitylamino)uracil + H2O -> 4-(1-D-Ribitylamino)-5-aminouracil + phosphate  (cytosol)

11. GTP diphosphokinase, EC 2.7.6.5
   ATP + GTP -> AMP + Guanosine 3-diphosphate 5-triphosphate + H+  (cytosol)
   Genes: g.239977.CDS.742 or (g.239977.CDS.892 or g.239977.CDS.377)